AGORA2 Streptococcus sanguinis SK1056: Galactose metabolism
Organism: Streptococcus sanguinis SK1056
13 reactions and 21 genes.

- Water + Lactose 6-phosphate ⇌ 6-Phospho-D-galactose + D-glucose in the cytosol. 6-phospho-beta-galactosidase (EC 3.2.1.85), no gene assigned.
- Water + Lactose 6-phosphate ⇌ 6-Phospho-D-galactose + beta D-glucose in the cytosol. 6-phospho-beta-galactosidase (EC 3.2.1.85), encoded by HMPREF9393_RS00655 or WP_002920642.1.
- 6-Phospho-D-galactose ⇌ D-Tagatose 6-phosphate in the cytosol. galactose-6-phosphate isomerase (EC 5.3.1.26), encoded by HMPREF9393_RS00620 or HMPREF9393_RS00625.
- 3-Ketolactose + Water ⇌ 3-Keto-beta-D-galactose + beta D-glucose in the cytosol. 3-Ketolactose galactohydrolase, encoded by WP_002923094.1 or WP_002922768.1 or HMPREF9393_RS10255 or HMPREF9393_RS08705.
- 2-Dehydro-3-deoxy-D-galactonate 6-phosphate ⇌ Glyceraldehyde 3-phosphate + Pyruvate in the cytosol. 2-dehydro-3-deoxy-6-phosphogalactonate aldolase (EC 4.1.2.21), encoded by HMPREF9393_RS09940.
- D-Tagatose 1,6-biphosphate ⇌ Dihydroxyacetone phosphate + Glyceraldehyde 3-phosphate in the cytosol. Tagatose-bisphosphate aldolase (EC 4.1.2.40), encoded by HMPREF9393_RS08675 or HMPREF9393_RS00635.
- Water + Lactose → D-Galactose + D-glucose in the cytosol. b-galactosidase (EC 3.2.1.23), encoded by (WP_002923094.1 or WP_002922768.1 or HMPREF9393_RS10255 or HMPREF9393_RS08705) or (WP_002922768.1 or HMPREF9393_RS10255 or HMPREF9393_RS08705 or WP_002923094.1).
- ATP + D-Galactose → ADP + D-galactopyranose 1-phosphate + proton in the cytosol. Galactokinase (EC 2.7.1.6), encoded by WP_002921494.1 or HMPREF9393_RS04050.
- D-galactopyranose 1-phosphate + proton + UTP ⇌ Diphosphate + UDP-D-galactose(2-) in the cytosol. Galactose-1-Phosphate Uridylyltransferase (EC 2.7.7.10, 2.7.7.64), encoded by HMPREF9393_RS04045 or WP_002921493.1.
- UDPglucose ⇌ UDP-D-galactose(2-) in the cytosol. UDPglucose 4-Epimerase (EC 5.1.3.2), encoded by HMPREF9393_RS08220 or WP_002922645.1 or HMPREF9393_RS04040.
- D-galactopyranose 1-phosphate + UDPglucose ⇌ D-Glucose 1-phosphate + UDP-D-galactose(2-) in the cytosol. UDPglucose-Hexose-1-Phosphate Uridylyltransferase (EC 2.7.7.12), no gene assigned.
- D-Glucose 1-phosphate + proton + UTP ⇌ Diphosphate + UDPglucose in the cytosol. UTP-Glucose-1-Phosphate Uridylyltransferase (EC 2.7.7.9), encoded by galU [WP_002893959.1] or HMPREF9393_RS08020.
- 1,4-Lactone + Water ⇌ 4-Hydroxyacid + proton in the cytosol. 1,4-Lactone hydroxyacylhydrolase, encoded by WP_002922815.1.